Biosynthesis of siderophore group nonribosomal peptides - Enterobacter sp. SGAir0187
KEGG pathway lni01053
Organism: Enterobacter sp. SGAir0187 (Prokaryotes > Bacteria > Enterobacteria > Enterobacter)
Derived from the reference map by orthology, which does not show that the pathway is active here.
Class: Metabolism > Metabolism of terpenoids and polyketides

## Reactions
* Chorismate <=> Isochorismate (R01717, EC 5.4.4.2). Catalysed by isochorismate synthase: entC (CWR52_06440); menaquinone-specific isochorismate synthase: menF (CWR52_19630).
* Isochorismate => (2S,3S)-2,3-Dihydro-2,3-dihydroxybenzoate. Isochorismate + H2O <=> (2S,3S)-2,3-Dihydro-2,3-dihydroxybenzoate + Pyruvate (R03037, EC 3.3.2.1). Catalysed by bifunctional isochorismate lyase / aryl carrier protein: CWR52_06430.
* (2S,3S)-2,3-Dihydro-2,3-dihydroxybenzoate => 2,3-Dihydroxybenzoate. (2S,3S)-2,3-Dihydro-2,3-dihydroxybenzoate + NAD+ <=> 2,3-Dihydroxybenzoate + NADH + H+ (R01505, EC 1.3.1.28). Catalysed by 2,3-dihydro-2,3-dihydroxybenzoate dehydrogenase: dhbA (CWR52_06425).
* 2,3-Dihydroxybenzoate => Enterochelin. 6 ATP + 3 2,3-Dihydroxybenzoate + 3 L-Serine <=> Enterochelin + 6 AMP + 6 Diphosphate (R07644, EC 6.3.2.14). Catalysed by bifunctional isochorismate lyase / aryl carrier protein: CWR52_06430; enterobactin synthetase component D / holo-[acyl-carrier protein] synthase: entD (CWR52_06505), CWR52_10195; 2,3-dihydroxybenzoate---[aryl-carrier protein] ligase: CWR52_06435; L-serine---[L-seryl-carrier protein] ligase: entF (CWR52_06485).

## Other genes on the map
* entH (CWR52_06420): proofreading thioesterase EntH [K24147]
